EMBL GEMs Vibrio cholerae O1 biovar El Tor str N16961, a genome-scale metabolic model of Vibrio cholerae O1 biovar El Tor str N16961: subsystems with one or two reactions
The model file names no subsystems; reactions are grouped by the subsystem or pathway that their identifiers have in BiGG, VMH, KEGG or MetaCyc, so a group may be only a fragment of its pathway.

- CoA + 3-Oxoadipyl-CoA → Acetyl-CoA + Succinyl-CoA in the cytosol. 3-oxoadipyl-CoA thiolase (EC 2.3.1.174), encoded by NP_233078.1.
Subsystem: Benzoate degradation

- 4-Aminobutanal + H2O + NADP+ → 4-Aminobutanoate + 2 H+ + NADPH in the cytosol. 4-Aminobutyraldehyde:NAD+ oxidoreductase (EC 1.2.1.3), encoded by NP_231173.1 or NP_231453.1.
Subsystem: Urea cycle and metabolism of amino groups

- (S)-2-Acetolactate + H+ → CO2 + R Acetoin in the cytosol. Acetolactate decarboxylase (EC 4.1.1.5), encoded by NP_231229.1.
Subsystem: Carbohydrate Metabolism

- H+ + Trans-Hex-2-enoyl-CoA + NADH → Hexanoyl-CoA (n-C6:0CoA) + NAD+ in the cytosol. Acyl-CoA dehydrogenase (hexanoyl-CoA) (EC 1.3.1.44), encoded by NP_231862.1.
- ATP + CoA + Tetradecanoate (n-C14:0) → AMP + Diphosphate + Tetradecanoyl-CoA (n-C14:0CoA) in the cytosol. Fatty acid  CoA ligase  tetradecanoate, encoded by NP_229906.1.
Subsystem: Fatty Acid Degradation

- ATP + CoA + Propionate (n-C3:0) → AMP + Propanoyl-CoA + Diphosphate in the cytosol. Acetyl-CoA synthase (propionate) (EC 6.2.1.17), encoded by NP_230984.1 or NP_233215.1.
Subsystem: Propanoate metabolism

- 5-amino-1-(5-phospho-D-ribosyl)imidazole + CO2 ⇌ 5-amino-1-(5-phospho-D-ribosyl)imidazole-4-carboxylate + H+ in the cytosol. Phosphoribosylaminoimidazole carboxylase (EC 4.1.1.21), encoded by NP_229710.1 and NP_229711.1.
Subsystem: IMP Biosynthesis

- Ornithine [cytosol] + L-Arginine [extracellular space] ⇌ L-Arginine [cytosol] + Ornithine [extracellular space]. Arginine/ornithine antiporter, encoded by NP_230087.1.
Subsystem: ARG transport

- Betaine aldehyde + H2O + NADP+ → Glycine betaine + 2 H+ + NADPH in the cytosol. Betaine-aldehyde dehydrogenase (EC 1.2.1.8), no gene assigned.
Subsystem: Alternate Carbon and Nitrogen source, Amines and Polyamines Metabolism

- Phosphate + Cellobiose ⇌ D-Glucose 1-phosphate + D-Glucose in the cytosol. Cellobiose phosphorylase (EC 2.4.1.20), encoded by NP_230261.1.
Subsystem: Cellulose Metabolism

- Choline + NAD+ → Betaine aldehyde + H+ + NADH in the cytosol. Choline dehydrogenase (EC 1.1.1.1), encoded by NP_231667.1.
Subsystem: Other Amino Acid Metabolism

- CMP + H+ + H2O → Ammonium + UMP in the cytosol. CMP deaminase (EC 3.5.4.12), encoded by NP_229832.1 or NP_233226.1.
Subsystem: Nucleotide Metabolism

- CMP + CTP ⇌ 2 CDP in the cytosol. Adenylate kinase, encoded by NP_230632.1.
- CTP + DCMP ⇌ CDP + DCDP in the cytosol. Adenylate kinase, encoded by NP_230632.1.
Subsystem: Nucleotides

- DCMP + H+ + H2O ⇌ DUMP + Ammonium in the cytosol. DCMP deaminase (EC 3.5.4.12), encoded by NP_229832.1 or NP_233226.1.
Subsystem: Pyrimidine metabolism

- ATP + Dihydroxyacetone → ADP + Dihydroxyacetone phosphate + H+ in the cytosol. Dihydroxyacetone kinase (EC 2.7.1.29), encoded by NP_233010.1.
- D-Glyceraldehyde + H2O + NAD+ → (R)-Glycerate + 2 H+ + NADH in the cytosol. D-Glyceraldehyde dehydrogenase (EC 1.2.1.3), encoded by NP_231173.1 or NP_231453.1.
Subsystem: Glycerolipid metabolism

- GTP + 3 H2O → Formate + 2 H+ + Diphosphate + 2 5 Diamino 6 hydroxy 4 5 phosphoribosylamino pyrimidine in the cytosol. GTP cyclohydrolase II, encoded by NP_230908.1 or NP_231900.1.
- H+ + H2O + 2 5 Diamino 6 hydroxy 4 5 phosphoribosylamino pyrimidine → 5-Amino-6-(5'-phosphoribosylamino)uracil + Ammonium in the cytosol. Diaminohydroxyphosphoribosylaminopyrimidine deaminase, no gene assigned.
Subsystem: Riboflavin metabolism

- H+ + NADH + 6,7-Dihydrobiopterin → NAD+ + Tetrahydrobiopterin in the cytosol. 6,7-dihydropteridine reductase (EC 1.5.1.34), no gene assigned.
Subsystem: Tetrahydrobiopterin

- Methanesulfonate + O2 + Flavin mononucleotide reduced → Formaldehyde + FMN + H+ + H2O + Sulfite in the cytosol. FmnRD dependent monooxygenase  methanesulfonate, no gene assigned.
- 4 H+ + 3 NADPH + Sulfite → 3 H2O + Hydrogen sulfide + 3 NADP+ in the cytosol. Sulfite reductase  NADPH2 (EC 1.8.1.2), encoded by NP_062586.1.
Subsystem: Phosphate and sulfur

- FMN + H+ + NADPH → NADP+ + Flavin mononucleotide reduced in the cytosol. FMN reductase  NADPH dependent, encoded by NP_230364.1.
Subsystem: Membrane bioenergetics

- FAD + Glycerol 3-phosphate → Dihydroxyacetone phosphate + FADH2 in the cytosol. Glycerol-3-phosphate dehydrogenase (FAD) (EC 1.1.99.5), encoded by NP_233046.1.
- Myo-Inositol + NAD+ → H+ + NADH + 2-Inosose in the cytosol. Inositol 2-dehydrogenase (EC 1.1.1.18), encoded by NP_233430.1.
Subsystem: Central Metabolism

- H2O + Tryptophanyl-beta-D-glucuronide → D-Glucuronate + H+ + L-Tryptophan in the cytosol. Beta-glucuronidase (tryptophanyl), no gene assigned.
- L-Tryptophan + UDP-D-glucuronate ⇌ UDP + Tryptophanyl-beta-D-glucuronide in the cytosol. Glucuronosyltransferase (tryptophanyl), no gene assigned.
Subsystem: Galactose metabolism

- ATP + (R)-Glycerate → 3-Phospho-D-glycerate + ADP + H+ in the cytosol. Glycerate kinase (EC 2.7.1.31), encoded by NP_233288.1.
Subsystem: Glyoxylate Metabolism

- (R)-S-Lactoylglutathione ⇌ Reduced glutathione + Methylglyoxal in the cytosol. Glyoxalase I; Ni-dependent (EC 4.4.1.5), encoded by NP_230656.2.
Subsystem: Calvin cycle/Pentose phosphate pathway

- CO2 + H2O ⇌ H+ + Bicarbonate in the cytosol. HCO3 equilibration reaction (EC 4.2.1.1), encoded by NP_230236.1 (can also be spontaneous).
Subsystem: Butanoate metabolism

- 2-Hydroxyhepta-2-4-dienedioate ⇌ 2-Oxohept-3-ene-1,7-dioate in the cytosol. 2-hydroxyhepta-2,4-diene-1,7-dioate isomerase, encoded by NP_233388.1.
- H2O + 2-Oxohept-3-ene-1,7-dioate → 2,4-Dihydroxyhept-2-enedioate in the cytosol. 2-oxo-hept-3-ene-1,7-dioate hydratase (EC 4.2.1.-), no gene assigned.
Subsystem: Tyrosine metabolism

- Potassium [cytosol] + H+ [extracellular space] → H+ [cytosol] + Potassium [extracellular space]. Potassium transport out via proton antiport, encoded by NP_232552.1 or NP_232553.1 or NP_232555.1 or NP_232556.1 or NP_232557.1.
Subsystem: Channel-type facilitator

- 2-C-methyl-D-erythritol 2,4-cyclodiphosphate + H+ → 1-hydroxy-2-methyl-2-(E)-butenyl 4-diphosphate + H2O in the cytosol. 2C-methyl-D-erythritol 2,4 cyclodiphosphate dehydratase, encoded by NP_230408.1.
Subsystem: Polyprenyl Metabolism

- D-Glucose 6-phosphate → 1D-myo-Inositol 1-phosphate in the cytosol. Myo Inositol 1 phosphate synthase (EC 5.5.1.4), no gene assigned.
Subsystem: Inositol phosphate metabolism

- H+ + 5,10-Methylenetetrahydrofolate + 2 NADH + Ferredoxin (oxidized form 4:2) ⇌ 5-Methyltetrahydrofolate + 2 NAD+ + Ferredoxin (reduced form 4:2) in the cytosol. 5,10-methylenetetrahydrofolate reductase (Ferredoxin) Electron bifurcating, no gene assigned.
Subsystem: Wood Ljungadhl Pathway

- H+ + Ammonia ⇌ Ammonium in the cytosol. Ammomnium proton dissociation, spontaneous (no gene).
Subsystem: Other

- ATP + H2O → ADP + H+ + Phosphate in the cytosol. Nucleoside-triphosphatase (ATP) (EC 3.6.4.9), encoded by NP_229994.1 or NP_230286.1 or NP_230401.1.
- ATP + H2O → ADP + H+ + Phosphate in the cytosol. ATP maintenance requirement (EC 3.6.1.15, 3.6.1.3, 3.6.1.5), spontaneous (no gene).
Subsystem: Biomass and maintenance functions

- Nitrate + Reduced thioredoxin → H2O + Nitrite + Oxidized thioredoxin in the cytosol. NTRARz, encoded by NP_230380.1.
Subsystem: Nitrite metabolism

- Phenylacetic acid [extracellular space] ⇌ Phenylacetic acid [periplasm]. Phenylacetic acid transport via outer membrane porin, encoded by NP_229926.1 or NP_230282.1 or NP_231488.1 or NP_232500.1 or NP_233392.1.
Subsystem: Aromatic Acid Breakdown

- O2 + L-Phenylalanine + Tetrahydrobiopterin → H2O + L-Tyrosine + 6,7-Dihydrobiopterin in the cytosol. L-Phenylalanine,tetrahydrobiopterin:oxygen oxidoreductase (4-hydroxylating) Phenylalanine, tyrosine and tryptophan biosynthesis EC:1.14.16.1, encoded by NP_233214.2.
Subsystem: Homogentisate Pathway

- ATP + Diphosphate → ADP + Inorganic triphosphate in the cytosol. Polyphosphate kinase, encoded by NP_230372.1 or NP_230377.1.
- ATP + Phosphate → ADP + Diphosphate in the cytosol. Polyphosphate kinase, encoded by NP_230372.1 or NP_230377.1.
Subsystem: Respiration

- H+ [extracellular space] + Phenylpropanoate [extracellular space] ⇌ H+ [cytosol] + Phenylpropanoate [cytosol]. 3-phenylpropionate transport via proton symport, reversible, no gene assigned.
Subsystem: Putative Transporters

- O2 + Pyridoxine → Hydrogen peroxide + Pyridoxal in the cytosol. Pyridoxine oxidase (EC 1.4.3.5), encoded by NP_232591.1.
Subsystem: Vitamin B6 metabolism

- H2O + Raffinose → D-Fructose + Melibiose in the cytosol. Raffinose hydrolyzing enzyme (EC 3.2.1.26), encoded by NP_233044.1.
Subsystem: Raffinose Metabolism

- H2O + Raffinose → D-Fructose + Melibiose in the periplasm. Raffinose hydrolase (EC 3.2.1.26), no gene assigned.
Subsystem: Alternate Carbon source

- H+ + NADPH + Succinyl-CoA ⇌ CoA + NADP+ + Succinic semialdehyde in the cytosol. Succinyl-coA reductase (NADPH) (EC 1.2.1.76), encoded by NP_231381.1.
Subsystem: Oxidoreduction of electron transfer metabolites

- ATP [cytosol] + H2O [cytosol] + Succinate [extracellular space] → ADP [cytosol] + H+ [cytosol] + Phosphate [cytosol] + Succinate [cytosol]. Succinate transport via ABC system, encoded by NP_231414.1.
Subsystem: SUCC transport

- Succinate [cytosol] + Fumarate [extracellular space] ⇌ Fumarate [cytosol] + Succinate [extracellular space]. Succinate:fumarate antiporter, encoded by NP_232604.1 or NP_233054.1.
Subsystem: FUM transport

- Hydrogen peroxide + Reduced thioredoxin → 2 H2O + Oxidized thioredoxin in the cytosol. Hydrogen peroxide reductase (thioredoxin) (EC 1.11.1.16), encoded by (NP_229961.1 and NP_231791.1) or (NP_231791.1 and NP_233138.1).
Subsystem: Cofactor and Prosthetic Group Metabolism

- H2O + Thiamin → 4-Amino-5-hydroxymethyl-2-methylpyrimidine + 4-Methyl-5-(2-hydroxyethyl)-thiazole + H+ in the cytosol. Thiaminase (EC 3.5.99.2), no gene assigned.
Subsystem: Thiamine metabolism

- 2-Oxoglutarate + L-Tryptophan ⇌ L-Glutamate + Indolepyruvate in the cytosol. Tryptophan transaminase (EC 2.6.1.27), encoded by NP_229829.1 or NP_233257.1.
Subsystem: Tryptophan metabolism